1496.3071.PATRIC.KEGGprot.bhi (csbl/cdifficile_diet_interactions): Ubiquinone and other terpenoid-quinone biosynthesis
Organism: an organism or community that the file does not name
15 reactions and 27 genes.
The model file names no subsystems; reactions are grouped by the subsystem or pathway that their identifiers have in BiGG, VMH, KEGG or MetaCyc, so a group may be only a fragment of its pathway.
The model names genes by KEGG entries, such as din:Selin_2041. These are probably homologs, not this organism's own genes.

1. 4-hydroxy-3-polyprenylbenzoate carboxy-lyase (rxn33766_c), EC 4.1.1.-
   2-Polyprenylphenol + CO2 <-> 4-Hydroxy-3-polyprenylbenzoate + H+  (cytosol)
   Genes: din:Selin_2041

2. R05614 (rxn32357_c), EC 2.1.1.64
   2-Octaprenyl-3-methyl-5-hydroxy-6-methoxy-1,4-benzoquinone + S-Adenosyl-L-methionine <-> Ubiquinone-8 + S-Adenosyl-homocysteine + 3 H+  (cytosol)
   Genes: abao:BEQ56_10890 or caci:CLOAM1842 or dmz:X794_02625 or aft:BBF96_13790

3. S-Adenosyl-L-Methionine:3-(All-Trans-Octaprenyl)Benzene-1,2-Diol 2-O-Methyltransferase (rxn03395_c), EC 2.1.1.222
   2-Octaprenyl-6-hydroxyphenol + S-Adenosyl-L-methionine <-> 2-Octaprenyl-6-methoxyphenol + S-Adenosyl-homocysteine + H+  (cytosol)
   Genes: abao:BEQ56_10890 or caci:CLOAM1842 or dmz:X794_02625 or aft:BBF96_13790

4. S-Adenosyl-L-Methionine:3-Polyprenylcatechol 1-O-Methyltransferase; (rxn33220_c), EC 2.1.1.-, 2.1.1.222
   3-Polyprenylcatechol + S-Adenosyl-L-methionine <-> 2-Polyprenyl-6-methoxyphenol + S-Adenosyl-homocysteine + H+  (cytosol)
   Genes: abao:BEQ56_10890 or caci:CLOAM1842 or dmz:X794_02625 or aft:BBF96_13790

5. R08781 (rxn15785_c), EC 2.1.1.114, 2.1.1.64
   2-Polyprenyl-3-methyl-5-hydroxy-6-methoxy-1,4-benzoquinone + S-Adenosyl-L-methionine <-> Q + S-Adenosyl-homocysteine  (cytosol)
   Genes: abao:BEQ56_10890 or caci:CLOAM1842 or dmz:X794_02625 or aft:BBF96_13790

6. R08774 (rxn15783_c), EC 2.1.1.201
   2-Polyprenyl-6-methoxy-1,4-benzoquinone + S-Adenosyl-L-methionine <-> 2-Polyprenyl-3-methyl-6-methoxy-1,4-benzoquinone + S-Adenosyl-homocysteine + H+  (cytosol)
   Genes: sali:L593_04045 or abat:CFX1CAM_1193 or ppac:PAP_00210

7. S-Adenosyl-L-Methione:Demethylmenaquinone Methyltransferase (rxn06831_c), EC 2.1.1.163
   2dmmq7 + S-Adenosyl-L-methionine <-> S-Adenosyl-homocysteine + H+ + mql7  (cytosol)
   Genes: sali:L593_04045 or abat:CFX1CAM_1193 or ppac:PAP_00210

8. S-adenosyl-L-methione:demethylmenaquinol methyltransferase (rxn16584_c), EC 2.1.1.163
   Demethylmenaquinol + S-Adenosyl-L-methionine <-> S-Adenosyl-homocysteine + H+ + Menaquinol  (cytosol)
   Genes: sali:L593_04045 or abat:CFX1CAM_1193 or ppac:PAP_00210

9. Nadh:Menaquinone Oxidoreductase (rxn11156_c), EC 1.6.5.2
   mql7 + NADH + H+ <-> Menaquinol + NAD  (cytosol)
   Genes: mhi:Mhar_2273 or cdc:CD196_1330 or bbp:BBPR_1114 or dwd:DSCW_49790 or cdf:CD630_08100 or dto:TOL2_C35980 or dat:HRM2_16600 or rpj:N234_36945

10. Tyrosine Transaminase (rxn37937_c), EC 2.6.1.1, 2.6.1.5, 2.6.1.57
   L-Tyrosine + 2-Oxoglutarate <-> p-hydroxyphenylpyruvate + L-Glutamate  (cytosol)
   Genes: pdc:CDIF630_03092 or tep:TepRe1_2041 or cdf:CD630_22000 or cdf:CD630_23820 or cdf:CD630_13390 or cdf:CD630_15490 or cdf:CD630_01070 or mdv:C5Q96_00430

11. 4-Hydroxyphenylpyruvate-Dioxygenase-Rxn.E (rxn37995_c), EC 1.13.11.27
   O2 + p-hydroxyphenylpyruvate -> Homogentisate + CO2  (cytosol)
   Genes: eta:ETA_15010

12. rxn03397_c, EC 2.1.1.201
   2-Octaprenyl-6-methoxy-1,4-benzoquinone + S-Adenosyl-L-methionine -> 2-Octaprenyl-3-methyl-6-methoxy-1,4-benzoquinone + S-Adenosyl-homocysteine + H+  (cytosol)
   Genes: sali:L593_04045 or abat:CFX1CAM_1193 or ppac:PAP_00210

13. rxn04674 (rxn04674_c), EC 2.1.1.163
   Demethylphylloquinone + S-Adenosyl-L-methionine -> Vitamin K1 + S-Adenosyl-homocysteine + H+  (cytosol)
   Genes: sali:L593_04045 or abat:CFX1CAM_1193 or ppac:PAP_00210

14. RXN-2562 (rxn23800_c), EC 2.1.1.95
   delta-Tocopherol + S-Adenosyl-L-methionine -> beta-Tocopherol + S-Adenosyl-homocysteine + H+  (cytosol)
   Genes: plp:Ple7327_2620 or syp:SYNPCC7002_A1791

15. S-adenosyl-L-methionine:gamma-tocopherol 5-O-methyltransferase (rxn27334_c), EC 2.1.1.95
   gamma-Tocopherol + S-Adenosyl-L-methionine -> Vitamin E + S-Adenosyl-homocysteine + H+  (cytosol)
   Genes: plp:Ple7327_2620 or syp:SYNPCC7002_A1791

Genes: mhi:Mhar_2273, cdc:CD196_1330, bbp:BBPR_1114, dwd:DSCW_49790, cdf:CD630_08100, dto:TOL2_C35980, dat:HRM2_16600, rpj:N234_36945, din:Selin_2041, abao:BEQ56_10890, caci:CLOAM1842, dmz:X794_02625, aft:BBF96_13790, pdc:CDIF630_03092, tep:TepRe1_2041, cdf:CD630_22000, cdf:CD630_23820, cdf:CD630_13390, cdf:CD630_15490, cdf:CD630_01070, mdv:C5Q96_00430, sali:L593_04045, abat:CFX1CAM_1193, ppac:PAP_00210, plp:Ple7327_2620, syp:SYNPCC7002_A1791, eta:ETA_15010